AGORA2 Streptococcus oralis SK313: genome-scale metabolic model of Streptococcus oralis SK313 (version 2.01)
AGORA2 reconstructs the metabolism of human-associated microbes: drafts from KBase/ModelSEED refined with the DEMETER pipeline (Heinken et al. 2023, PMID 36658342).

The model has 939 reactions, 855 metabolites and 585 genes. Metabolites by compartment: cytosol 753, extracellular space 102.

Subsystems (reactions, genes):
- Glycerophospholipid metabolism: 115, 12
- Exchange/demand reaction: 113, 125
- Transport, extracellular: 112, 92
- Fatty acid synthesis: 78, 4
- Nucleotide interconversion: 50, 24
- Cell wall biosynthesis: 38, 24
- Glycolysis/gluconeogenesis: 24, 30
- Valine, leucine, and isoleucine metabolism: 23, 13
- Pyrimidine synthesis: 23, 19
- Folate metabolism: 20, 13
- Starch and sucrose metabolism: 20, 6
- Methionine and cysteine metabolism: 19, 14
- Peptide metabolism: 18, 2
- Pentose phosphate pathway: 17, 16
- Aminosugar metabolism: 16, 17
- Pyruvate metabolism: 14, 20
- Ubiquinone and other terpenoid-quinone biosynthesis: 13, 0
- NAD metabolism: 13, 11
- Purine synthesis: 11, 13
- Vitamin B2 metabolism: 11, 10
- Pyrimidine catabolism: 11, 7
- Arginine and proline metabolism: 10, 9
- Galactose metabolism: 10, 14
- Phenylalanine metabolism: 10, 14
- Tryptophan metabolism: 9, 11
- Glycine, serine, alanine, and threonine metabolism: 9, 8
- Terpenoid backbone biosynthesis: 9, 1
- Purine catabolism: 8, 7
- Fatty acid oxidation: 8, 4
- CoA synthesis: 8, 5
- Alanine and aspartate metabolism: 8, 7
- Thiamine metabolism: 7, 7
- Vitamin B12 metabolism: 6, 0
- Lysine metabolism: 5, 7
- Butanoate metabolism: 5, 9
- Fructose and mannose metabolism: 5, 4
- Nucleotide salvage pathway: 4, 4
- Squalene and cholesterol synthesis: 4, 6
- Glutamate metabolism: 4, 5
- Vitamin B6 metabolism: 3, 4
- Glutathione metabolism: 3, 4
- Tetrahydrobiopterin metabolism: 3, 2
- Cholesterol metabolism: 3, 2
- Plant polysaccharide degradation: 3, 1
- Inositol phosphate metabolism: 3, 1
- Propanoate metabolism: 3, 3
- Tyrosine metabolism: 3, 4
- Pentose and glucuronate interconversions: 2, 2
- Reactions with no subsystem: 2, 7
- Heme synthesis: 2, 3
- Citric acid cycle: 2, 0
- Nucleotide sugar metabolism: 2, 2
- Urea cycle: 2, 1
- Lipopolysaccharide biosynthesis: 2, 2
- ROS detoxification: 2, 2
- Benzoate degradation: 1, 1
- Biotin metabolism: 1, 4
- tRNA Charging: 1, 2
- Miscellaneous: 1, 1
- Biosynthesis of siderophore group nonribosomal peptides: 1, 1
- Glyoxylate and dicarboxylate metabolism: 1, 1
- Oxidative phosphorylation: 1, 1
- Lipoate metabolism: 1, 1
- Others: 1, 2
- Sulfur metabolism: 1, 2
- Unassigned: 1, 3